One subsystem of blankName (saracardoso/Metabolic_Models), a genome-scale metabolic model of Homo sapiens: 29 reactions and 61 genes.

1. MAR02439, EC 1.13.11.45
   linoleate + O2 → 11-HpODE  (cytosol)
   Evidence: PMID 11686005
   KEGG R05718; MetaNetX MNXR103889

2. MAR02440, EC 1.13.11.12, 1.13.11.33
   linoleate + O2 → 13(S)-HPODE  (cytosol)
   Genes: ALOX15 or ALOX15B
   KEGG R03626; MetaNetX MNXR101097 Closed in the default model.

3. MAR02441, EC 1.11.1.9
   13(S)-HPODE + H+ + NADPH → 13(S)-HODE + H2O + NADP+  (cytosol)
   Genes: GPX7 or PRDX6 or GPX8 or GPX4 or GPX2 or GPX6 or GPX3 or GPX5 or GPX1

4. MAR02442
   13(S)-HPODE + H2O → 4-hydroperoxy-2-nonenal + nonanoic acid  (cytosol)
   Evidence: PMID 11408659, 11686005
   MetaNetX MNXR103890 Closed in the default model.

5. MAR02453
   4-hydroperoxy-2-nonenal → 4-oxo-2-nonenal + H2O  (cytosol)
   Evidence: PMID 11408659, 11686005
   MetaNetX MNXR103656 Closed in the default model.

6. MAR02443
   13(S)-HPODE + ferricytochrome C + H+ ⇌ 13-oxy-radical-octadecadienoate + ferrocytochrome C + H2O  (cytosol)

7. MAR02445
   12,13-epoxylinoleic acid-radical ⇌ 13-oxy-radical-octadecadienoate  (cytosol)
   Evidence: PMID 11742529

8. MAR02447
   12,13-epoxy-9-alkoxy-(10E)-octadecenoate + ferricytochrome C + H2O ⇌ 12,13-epoxy-9-hydroperoxy-(10E)-octadecenoate + ferrocytochrome C + H+  (cytosol)

9. MAR02446
   12,13-epoxy-9-hydroperoxy-(10E)-octadecenoate + monodehydroascorbate ⇌ 12,13-epoxylinoleic acid-radical + ascorbate + O2  (cytosol)
   Evidence: PMID 11742529

10. MAR02455, EC 1.14.14.1
   H+ + linoleate + NADPH + O2 → 9(10)-EpOME + H2O + NADP+  (cytosol)
   Genes: CYP3A43 or CYP2D6 or CYP3A5 or CYP2C18 or CYP2E1 or CYP2J2 or CYP19A1 or CYP1B1 or CYP2C9 or CYP2C8 or CYP1A1 or CYP1A2 or CYP4B1 or CYP2U1 or CYP3A4 or CYP3A7 or CYP2C19 or CYP2S1 or CYP4F11 or CYP4Z1 or CYP4F12 or CYP4X1 or CYP4F8 or CYP2B6 or CYP2F1 or CYP2A13 or CYP2A7 or CYP2A6
   KEGG R07055; MetaNetX MNXR110765 Closed in the default model.

11. MAR02459, EC 3.3.2.9, 3.3.2.10
   9(10)-EpOME + H2O ⇌ 9,10-hydroxyoctadec-12(Z)-enoate  (cytosol)
   Genes: EPHX2 or EPHX1
   Evidence: PMID 10933884
   KEGG R07122; MetaNetX MNXR103854

12. MAR02463, EC 2.4.1.17
   10-hydroxy-octadec-(12Z)-enoate-9-beta-D-glucuronide + H+ + UDP ⇌ 9,10-hydroxyoctadec-12(Z)-enoate + UDP-glucuronate  (cytosol)
   Genes: UGT2B10 or UGT2A3 or UGT2B28 or UGT3A1 or UGT2B4 or UGT1A6 or UGT3A2 or UGT2B7 or UGT2A1 or UGT2B15 or UGT2B17 or UGT2B11 or UGT1A5 or UGT1A9 or UGT1A1 or UGT1A8 or UGT1A10 or UGT1A3 or UGT1A7 or UGT1A4
   Evidence: PMID 10933884

13. MAR02467, EC 2.4.1.17
   12,13-hydroxyoctadec-9(z)-enoate + UDP-glucuronate ⇌ 12-hydroxy-13-O-D-glucuronoside-octadec-(9Z)-enoate + H+ + UDP  (cytosol)
   Genes: UGT2B10 or UGT2A3 or UGT2B28 or UGT3A1 or UGT2B4 or UGT1A6 or UGT3A2 or UGT2B7 or UGT2A1 or UGT2B15 or UGT2B17 or UGT2B11 or UGT1A5 or UGT1A9 or UGT1A1 or UGT1A8 or UGT1A10 or UGT1A3 or UGT1A7 or UGT1A4
   Evidence: PMID 10933884

14. MAR02469, EC 2.4.1.17
   12,13-hydroxyoctadec-9(z)-enoate + UDP-glucuronate ⇌ 12-O-D-glucuronoside-13-hydroxyoctadec-(9Z)-enoate + H+ + UDP  (cytosol)
   Genes: UGT2B10 or UGT2A3 or UGT2B28 or UGT3A1 or UGT2B4 or UGT1A6 or UGT3A2 or UGT2B7 or UGT2A1 or UGT2B15 or UGT2B17 or UGT2B11 or UGT1A5 or UGT1A9 or UGT1A1 or UGT1A8 or UGT1A10 or UGT1A3 or UGT1A7 or UGT1A4
   Evidence: PMID 10933884

15. MAR02456, EC 1.14.14.1
   H+ + linoleate + NADPH + O2 → 9(10)-EpOME + H2O + NADP+  (endoplasmic reticulum)
   Genes: CYP3A43 or CYP2D6 or CYP3A5 or CYP2C18 or CYP2E1 or CYP2J2 or CYP19A1 or CYP1B1 or CYP2C9 or CYP2C8 or CYP1A1 or CYP1A2 or CYP4B1 or CYP2U1 or CYP3A4 or CYP3A7 or CYP2C19 or CYP2S1 or CYP4F11 or CYP4Z1 or CYP4F12 or CYP4X1 or CYP4F8 or CYP2B6 or CYP2F1 or CYP2A13 or CYP2A7 or CYP2A6
   KEGG R07055; MetaNetX MNXR110765

16. MAR02460, EC 3.3.2.9, 3.3.2.10
   9(10)-EpOME + H2O ⇌ 9,10-hydroxyoctadec-12(Z)-enoate  (endoplasmic reticulum)
   Genes: EPHX2 or EPHX1
   Evidence: PMID 10933884
   KEGG R07122; MetaNetX MNXR103854

17. MAR02464, EC 2.4.1.17
   9,10-hydroxyoctadec-12(Z)-enoate + UDP-glucuronate → 10-hydroxy-octadec-(12Z)-enoate-9-beta-D-glucuronide + H+ + UDP  (endoplasmic reticulum)
   Genes: UGT2B10 or UGT2A3 or UGT2B28 or UGT3A1 or UGT2B4 or UGT1A6 or UGT3A2 or UGT2B7 or UGT2A1 or UGT2B15 or UGT2B17 or UGT2B11 or UGT1A5 or UGT1A9 or UGT1A1 or UGT1A8 or UGT1A10 or UGT1A3 or UGT1A7 or UGT1A4
   Evidence: PMID 10933884
   MetaNetX MNXR103859

18. MAR02457, EC 1.14.14.1
   H+ + linoleate + NADPH + O2 → 12(13)-EpOME + H2O + NADP+  (cytosol)
   Genes: CYP3A43 or CYP2D6 or CYP3A5 or CYP2C18 or CYP2E1 or CYP2J2 or CYP19A1 or CYP1B1 or CYP2C9 or CYP2C8 or CYP1A1 or CYP1A2 or CYP4B1 or CYP2U1 or CYP3A4 or CYP3A7 or CYP2C19 or CYP2S1 or CYP4F11 or CYP4Z1 or CYP4F12 or CYP4X1 or CYP4F8 or CYP2B6 or CYP2F1 or CYP2A13 or CYP2A7 or CYP2A6
   KEGG R07056; MetaNetX MNXR110766 Closed in the default model.

19. MAR02465, EC 3.3.2.9, 3.3.2.10
   12(13)-EpOME + H2O ⇌ 12,13-hydroxyoctadec-9(z)-enoate  (cytosol)
   Genes: EPHX2 or EPHX1
   Evidence: PMID 10933884
   MetaNetX MNXR103853

20. MAR02458, EC 1.14.14.1
   H+ + linoleate + NADPH + O2 → 12(13)-EpOME + H2O + NADP+  (endoplasmic reticulum)
   Genes: CYP3A43 or CYP2D6 or CYP3A5 or CYP2C18 or CYP2E1 or CYP2J2 or CYP19A1 or CYP1B1 or CYP2C9 or CYP2C8 or CYP1A1 or CYP1A2 or CYP4B1 or CYP2U1 or CYP3A4 or CYP3A7 or CYP2C19 or CYP2S1 or CYP4F11 or CYP4Z1 or CYP4F12 or CYP4X1 or CYP4F8 or CYP2B6 or CYP2F1 or CYP2A13 or CYP2A7 or CYP2A6
   KEGG R07056; MetaNetX MNXR110766

21. MAR02466, EC 3.3.2.9, 3.3.2.10
   12(13)-EpOME + H2O ⇌ 12,13-hydroxyoctadec-9(z)-enoate  (endoplasmic reticulum)
   Genes: EPHX2 or EPHX1
   Evidence: PMID 10933884
   MetaNetX MNXR103853

22. MAR02468, EC 2.4.1.17
   12,13-hydroxyoctadec-9(z)-enoate + UDP-glucuronate → 12-hydroxy-13-O-D-glucuronoside-octadec-(9Z)-enoate + H+ + UDP  (endoplasmic reticulum)
   Genes: UGT2B10 or UGT2A3 or UGT2B28 or UGT3A1 or UGT2B4 or UGT1A6 or UGT3A2 or UGT2B7 or UGT2A1 or UGT2B15 or UGT2B17 or UGT2B11 or UGT1A5 or UGT1A9 or UGT1A1 or UGT1A8 or UGT1A10 or UGT1A3 or UGT1A7 or UGT1A4
   Evidence: PMID 10933884
   MetaNetX MNXR103855

23. MAR02470, EC 2.4.1.17
   12,13-hydroxyoctadec-9(z)-enoate + UDP-glucuronate → 12-O-D-glucuronoside-13-hydroxyoctadec-(9Z)-enoate + H+ + UDP  (endoplasmic reticulum)
   Genes: UGT2B10 or UGT2A3 or UGT2B28 or UGT3A1 or UGT2B4 or UGT1A6 or UGT3A2 or UGT2B7 or UGT2A1 or UGT2B15 or UGT2B17 or UGT2B11 or UGT1A5 or UGT1A9 or UGT1A1 or UGT1A8 or UGT1A10 or UGT1A3 or UGT1A7 or UGT1A4
   Evidence: PMID 10933884
   MetaNetX MNXR103858

24. MAR02449
   12,13-epoxy-9-alkoxy-(10E)-octadecenoate + H2O → 9,10-12,13-diepoxy-octadecanoate + hydroxide  (cytosol)
   Evidence: PMID 11686005, 11408659

25. MAR02450
   9,10-12,13-diepoxy-octadecanoate + O2 → 1-hydroperoxy-8-carboxyoctyl-3,4-epoxynon-(2E)-enyl-ether  (cytosol)
   Evidence: PMID 11686005, 11408659

26. MAR02451
   1-hydroperoxy-8-carboxyoctyl-3,4-epoxynon-(2E)-enyl-ether → 4-oxo-2-nonenal + azelaic acid + 3 H+  (cytosol)
   Evidence: PMID 11686005, 11408659
   MetaNetX MNXR103893 Closed in the default model.

27. MAR02452
   1-hydroperoxy-8-carboxyoctyl-3,4-epoxynon-(2E)-enyl-ether ⇌ 3,4-epoxynonanal + azelaic acid + H+  (cytosol)
   Evidence: PMID 11686005, 11408659
   MetaNetX MNXR103892

28. MAR02454
   3,4-epoxynonanal ⇌ 4-hydroxy-2-nonenal  (cytosol)
   Evidence: PMID 11686005, 11408659
   MetaNetX MNXR103891

29. RE3410C, EC 4.2.1.17
   9,10-12,13-diepoxy-octadecanoate → 12,13-epoxy-9-alkoxy-(10E)-octadecenoate + H+  (cytosol)
   Evidence: PMID 11408659, 11686005 Closed in the default model.

Genes: ALOX15, ALOX15B, GPX7, PRDX6, GPX8, GPX4, GPX2, GPX6, GPX3, GPX5, GPX1, CYP3A43, CYP2D6, CYP3A5, CYP2C18, CYP2E1, CYP2J2, CYP19A1, CYP1B1, CYP2C9, CYP2C8, CYP1A1, CYP1A2, CYP4B1, CYP2U1, CYP3A4, CYP3A7, CYP2C19, CYP2S1, CYP4F11, CYP4Z1, CYP4F12, CYP4X1, CYP4F8, CYP2B6, CYP2F1, CYP2A13, CYP2A7, CYP2A6, EPHX2, EPHX1, UGT2B10, UGT2A3, UGT2B28, UGT3A1, UGT2B4, UGT1A6, UGT3A2, UGT2B7, UGT2A1, UGT2B15, UGT2B17, UGT2B11, UGT1A5, UGT1A9, UGT1A1, UGT1A8, UGT1A10, UGT1A3, UGT1A7, UGT1A4

Subsystem: Linoleate metabolism